Cardiolipin Biosynthesis CL(i-13:0/14:0/21:0/22:0) (PW316212)

Organism: Mus musculus
Category: Metabolic
Propagated by homology from PW233160

Summary
Cardiolipin (CL) is an important component of the inner mitochondrial membrane where it constitutes about 20% of the total lipid composition. It is essential for the optimal function of numerous enzymes that are involved in mitochondrial energy metabolism (Wikipedia). Cardiolipin biosynthesis occurs mainly in the mitochondria, but there also exists an alternative synthesis route for CDP-diacylglycerol that takes place in the endoplasmic reticulum. This second route may supplement this pathway. All membrane-localized enzymes are coloured dark green in the image. First, dihydroxyacetone phosphate (or glycerone phosphate) from glycolysis is used by the cytosolic enzyme glycerol-3-phosphate dehydrogenase [NAD(+)] to synthesize sn-glycerol 3-phosphate. Second, the mitochondrial outer membrane enzyme glycerol-3-phosphate acyltransferase esterifies an acyl-group to the sn-1 position of sn-glycerol 3-phosphate to form 1-acyl-sn-glycerol 3-phosphate (lysophosphatidic acid or LPA). Third, the enzyme 1-acyl-sn-glycerol-3-phosphate acyltransferase converts LPA into phosphatidic acid (PA or 1,2-diacyl-sn-glycerol 3-phosphate) by esterifying an acyl-group to the sn-2 position of the glycerol backbone. PA is then transferred to the inner mitochondrial membrane to continue cardiolipin synthesis. Fourth, magnesium-dependent phosphatidate cytidylyltransferase catalyzes the conversion of PA into CDP-diacylglycerol. Fifth, CDP-diacylglycerol--glycerol-3-phosphate 3-phosphatidyltransferase synthesizes phosphatidylglycerophosphate (PGP). Sixth, phosphatidylglycerophosphatase and protein-tyrosine phosphatase dephosphorylates PGP to form phosphatidylglycerol (PG). Last, cardiolipin synthase catalyzes the synthesis of cardiolipin by transferring a phosphatidyl group from a second CDP-diacylglycerol to PG. It requires a divalent metal cation cofactor.

Reactions among these elements
1. Dihydroxyacetone phosphate + NADH => Glycerol 3-phosphate + NAD; catalyst: Glycerol-3-phosphate dehydrogenase [NAD(+)], cytoplasmic (Gpd1)
2. Isotridecanoyl-CoA + Glycerol 3-phosphate => Coenzyme A + LysoPA(i-13:0/0:0); catalyst: Glycerol-3-phosphate acyltransferase

Proteins
Glycerol-3-phosphate dehydrogenase [NAD(+)], cytoplasmic (Gpd1, P13707); Glycerol-3-phosphate dehydrogenase [NAD(+)], cytoplasmic (Gpd1, Q5DTS5); 1-Acyl-sn-glycerol-3-phosphate acyltransferase epsilon (Agpat5, Q9D1E8); 1-acyl-sn-glycerol-3-phosphate acyltransferase epsilon (Agpat5, Q8CGN6); Phosphatidate cytidylyltransferase 2 (Cds2, Q99L43); Phosphatidate cytidylyltransferase 2 (Cds2, Q6NSU1); CDP-diacylglycerol--glycerol-3-phosphate 3-phosphatidyltransferase, mitochondrial (Pgs1, Q8BHF7); CDP-diacylglycerol--glycerol-3-phosphate 3-phosphatidyltransferase, mitochondrial (Pgs1, Q8R4R7); Phosphatidylglycerophosphatase and protein-tyrosine phosphatase 1 (Ptpmt1, Q66GT5); Phosphatidylglycerophosphatase and protein-tyrosine phosphatase 1 (Ptpmt1, Q9D622); Glycerol-3-phosphate acyltransferase; Cardiolipin synthase

Genes in the diagram
Gpam, Crls1

Metabolites
Coenzyme A; Cytidine monophosphate; Cytidine triphosphate; Dihydroxyacetone phosphate; Glycerol 3-phosphate; Hydrogen Ion; Isotridecanoyl-CoA; LysoPA(i-13:0/0:0); NAD; NADH; PG(16:0/16:0); Phosphate; Pyrophosphate; Tetradecanoyl-CoA ; Water